No description (dengxiao01/model_contorl): Pyruvate metabolism
Organism: Neurospora crassa OR74A
3 reactions and 3 genes.
The model file names no subsystems; reactions are grouped by the subsystem or pathway that their identifiers have in BiGG, VMH, KEGG or MetaCyc, so a group may be only a fragment of its pathway.

- acetyl-CoA + H2O <=> H(+) + acetate + CoA in the generic compartment 1. mnxr190549 (EC 2.3.1.226, 2.3.1.31, 2.3.3.10, 2.3.3.13, 3.1.2.1, 3.1.2.17, 3.1.2.2, 3.1.2.20, 3.1.2.23), encoded by acu-8;NCU09770.
- acetyl-CoA + diphosphate + AMP <=> acetate + ATP + CoA in the generic compartment 1. mnxr190571 (EC 6.2.1.1, 6.2.1.17), encoded by acu-5;B23D6.070;NCU06836.
- acetate + ATP <=> acetyl phosphate + ADP in the generic compartment 1. mnxr95269 (EC 2.7.2.1, 2.7.2.15, 2.7.2.2), encoded by B12J7.040;NCU02712.